Thiamine metabolism in Pediococcus acidilactici D3
Subsystem of AGORA2 Pediococcus acidilactici D3, a genome-scale metabolic model of Pediococcus acidilactici D3, version 2.01. It holds 6 reactions and 7 genes.
Reactions are grouped by the subsystem they have in other AGORA2 strains.

reaction | equation | compartment | EC | gene rule | PMID
thiazole phosphate synthesis | ATP + L-cysteine + 1-deoxy-D-xylulose 5-phosphate + L-tyrosine => 4-Hydroxy-benzyl alcohol + 4-Methyl-5-(2-phosphoethyl)-thiazole + L-alanine + AMP + Carbon dioxide + Water + proton + Diphosphate | cytoplasm | - | unknown genes and (PAD3_RS03850 or PAD3_RS06090) and unknown genes | -
thiamine-phosphate diphosphorylase | 2-Methyl-4-amino-5-hydroxymethylpyrimidine diphosphate + 4-Methyl-5-(2-phosphoethyl)-thiazole + proton => Diphosphate + Thiamin monophosphate | cytoplasm | 2.5.1.3 | PAD3_RS03490 | -
Thiamin Pyrophosphokinase (Ec 2.7.6.2) | ATP + Thiamin => AMP + proton + Thiamine diphosphate | cytoplasm | 2.7.6.2 | PAD3_RS01540 | -
thiaminase | Water + Thiamin => 4-Amino-5-hydroxymethyl-2-methylpyrimidine + 4-Methyl-5-(2-hydroxyethyl)-thiazole + proton | cytoplasm | 3.5.99.2 | PAD3_RS03485 | -
hydroxymethylpyrimidine kinase (ATP) | 4-Amino-5-hydroxymethyl-2-methylpyrimidine + ATP => 4-Amino-2-methyl-5-phosphomethylpyrimidine + ADP + proton | cytoplasm | 2.7.1.49 | PAD3_RS07955 or PAD3_RS03495 | -
phosphomethylpyrimidine kinase | 4-Amino-2-methyl-5-phosphomethylpyrimidine + ATP => 2-Methyl-4-amino-5-hydroxymethylpyrimidine diphosphate + ADP | cytoplasm | 2.7.4.7 | PAD3_RS03495 or PAD3_RS07955 | -